A KEGG organism pathway
Organism: Acidithiobacillus ferridurans (Prokaryotes > Bacteria > other Pseudomonadota > Acidithiobacillus) (part 4 of 6)
Derived from the reference map by orthology, which does not show that the pathway is active here.

[Reaction sequence 54]
8) 7-Cyano-7-carbaguanine <=> 7-Aminomethyl-7-carbaguanine. 7-Aminomethyl-7-carbaguanine + 2 NADP+ <=> 7-Cyano-7-carbaguanine + 2 NADPH + 2 H+ (R07605, EC 1.7.1.13). Catalysed by 7-cyano-7-deazaguanine reductase: AFERRID_19860.

[Reaction sequence 55]
1) L-Glutamine <=> Carbamoyl phosphate. 2 ATP + L-Glutamine + HCO3- + H2O <=> 2 ADP + Orthophosphate + L-Glutamate + Carbamoyl phosphate (R00575, EC 6.3.5.5). Catalysed by carbamoyl-phosphate synthase large subunit: AFERRID_18790; carbamoyl-phosphate synthase small subunit: AFERRID_18800.
2) Carbamoyl phosphate <=> N-Carbamoyl-L-aspartate. Carbamoyl phosphate + L-Aspartate <=> Orthophosphate + N-Carbamoyl-L-aspartate (R01397, EC 2.1.3.2). Catalysed by aspartate carbamoyltransferase catalytic subunit: AFERRID_10060.
3) N-Carbamoyl-L-aspartate <=> (S)-Dihydroorotate. (S)-Dihydroorotate + H2O <=> N-Carbamoyl-L-aspartate (R01993, EC 3.5.2.3). Catalysed by dihydroorotase: AFERRID_10050, AFERRID_22870, AFERRID_24590.
4) (S)-Dihydroorotate <=> Orotate. (S)-Dihydroorotate + Quinone <=> Orotate + Hydroquinone (R01868, EC 1.3.5.2). Catalysed by dihydroorotate dehydrogenase: AFERRID_03740.
5) Orotate + 5-Phospho-alpha-D-ribose 1-diphosphate <=> Orotidine 5'-phosphate. Orotidine 5'-phosphate + Diphosphate <=> Orotate + 5-Phospho-alpha-D-ribose 1-diphosphate (R01870, EC 2.4.2.10). Catalysed by orotate phosphoribosyltransferase: AFERRID_21290.
6) Orotidine 5'-phosphate <=> UMP. Orotidine 5'-phosphate <=> UMP + CO2 (R00965, EC 4.1.1.23). Catalysed by orotidine-5'-phosphate decarboxylase: AFERRID_21280.

[Reaction sequence 56 (genes listed for only part of it)]
1) L-Glutamyl-tRNA(Glu) <=> (S)-4-Amino-5-oxopentanoate. Reaction R04109. No gene is listed for this step.
2) (S)-4-Amino-5-oxopentanoate <=> 5-Aminolevulinate. Reaction R02272 (AFERRID_14840), as in step 3 of reaction sequence 49.
3) 5-Aminolevulinate <=> Porphobilinogen. Reaction R00036 (AFERRID_14890), as in step 4 of reaction sequence 49.
4) Porphobilinogen <=> Hydroxymethylbilane. Reaction R00084 (AFERRID_14870), as in step 5 of reaction sequence 49.
5) Hydroxymethylbilane <=> Uroporphyrinogen III. Reaction R03165. No gene is listed for this step.
6) Uroporphyrinogen III <=> Coproporphyrinogen III. Reaction R03197 (AFERRID_19630), as in step 7 of reaction sequence 49.
7) Coproporphyrinogen III <=> Coproporphyrin III. Coproporphyrinogen III + 3 Oxygen <=> Coproporphyrin III + 3 Hydrogen peroxide (R04178, EC 1.3.3.15). Catalysed by protoporphyrinogen/coproporphyrinogen III oxidase: AFERRID_17950.
8) Coproporphyrin III <=> Fe-coproporphyrin III. Fe-coproporphyrin III + 2 H+ <=> Coproporphyrin III + Fe2+ (R11329, EC 4.99.1.9). Catalysed by protoporphyrin/coproporphyrin ferrochelatase: AFERRID_12310.
9) Fe-coproporphyrin III <=> Heme. Reaction R11522. No gene is listed for this step.

[Reaction sequence 57 (genes listed for only part of it)]
1) Sulfur-carrier protein <=> Adenylyl-[sulfur-carrier protein]. Reaction R07459. No gene is listed for this step.
2) Adenylyl-[sulfur-carrier protein] <=> Thiocarboxy-[sulfur-carrier protein]. Reaction R07461. No gene is listed for this step.
3) New starting compound: Glycine <=> Iminoglycine. Glycine + Oxygen <=> Iminoglycine + Hydrogen peroxide (R07463, EC 1.4.3.19). Catalysed by glycine oxidase: AFERRID_29510.
4) 1-Deoxy-D-xylulose 5-phosphate + Iminoglycine + Thiocarboxy-[sulfur-carrier protein] <=> 2-[(2R,5Z)-2-Carboxy-4-methylthiazol-5(2H)-ylidene]ethyl phosphate. 1-Deoxy-D-xylulose 5-phosphate + Iminoglycine + Thiocarboxy-[sulfur-carrier protein] <=> 2-[(2R,5Z)-2-Carboxy-4-methylthiazol-5(2H)-ylidene]ethyl phosphate + Sulfur-carrier protein + 2 H2O (R10247, EC 2.8.1.10). Catalysed by thiazole synthase: AFERRID_18830.
5) 2-[(2R,5Z)-2-Carboxy-4-methylthiazol-5(2H)-ylidene]ethyl phosphate <=> 2-(2-Carboxy-4-methylthiazol-5-yl)ethyl phosphate. Reaction R09977. No gene is listed for this step.
6) New starting compound: Aminoimidazole ribotide <=> 4-Amino-2-methyl-5-(phosphooxymethyl)pyrimidine. Aminoimidazole ribotide + S-Adenosyl-L-methionine <=> 4-Amino-2-methyl-5-(phosphooxymethyl)pyrimidine + 5'-Deoxyadenosine + L-Methionine + Formate + CO (R03472, EC 4.1.99.17). Catalysed by phosphomethylpyrimidine synthase: AFERRID_21650.
7) 4-Amino-2-methyl-5-(phosphooxymethyl)pyrimidine <=> 4-Amino-5-hydroxymethyl-2-methylpyrimidine diphosphate. ATP + 4-Amino-2-methyl-5-(phosphooxymethyl)pyrimidine <=> ADP + 4-Amino-5-hydroxymethyl-2-methylpyrimidine diphosphate (R04509, EC 2.7.4.7). Catalysed by hydroxymethylpyrimidine/phosphomethylpyrimidine kinase: AFERRID_14820.
8) 4-Amino-5-hydroxymethyl-2-methylpyrimidine diphosphate + 2-(2-Carboxy-4-methylthiazol-5-yl)ethyl phosphate <=> Thiamin monophosphate. 4-Amino-5-hydroxymethyl-2-methylpyrimidine diphosphate + 2-(2-Carboxy-4-methylthiazol-5-yl)ethyl phosphate <=> Thiamin monophosphate + Diphosphate + CO2 (R10712, EC 2.5.1.3). Catalysed by thiamine-phosphate pyrophosphorylase: AFERRID_14830.
9) Thiamin monophosphate <=> Thiamin diphosphate. ATP + Thiamin monophosphate <=> ADP + Thiamin diphosphate (R00617, EC 2.7.4.16). Catalysed by thiamine-monophosphate kinase: AFERRID_21460.

[Reaction sequence 58 (genes listed for only part of it)]
1) UDP <=> dUDP. Reaction R02018 (AFERRID_05940, AFERRID_05950), as in step 7 of reaction sequence 9.
2) dUDP <=> dUTP. Reaction R02331 (AFERRID_28960), as in step 8 of reaction sequence 9.
3) dUTP <=> dUMP. dUTP + H2O <=> dUMP + Diphosphate (R02100, EC 3.6.1.23). Catalysed by dUTP diphosphatase: AFERRID_10510.
4) dUMP <=> dTMP. Reaction R02101 or R06613. No gene is listed for this step.
5) dTMP <=> dTDP. ATP + dTMP <=> ADP + dTDP (R02094, EC 2.7.4.9). Catalysed by dTMP kinase: AFERRID_28820.
6) dTDP <=> dTTP. ATP + dTDP <=> ADP + dTTP (R02093, EC 2.7.4.6). Catalysed by nucleoside-diphosphate kinase: AFERRID_28960.

[Reaction sequence 59 (genes listed for only part of it)]
1) Sedoheptulose 7-phosphate <=> D-glycero-beta-D-manno-Heptose 7-phosphate (R05645, EC 5.3.1.28). Catalysed by D-sedoheptulose 7-phosphate isomerase: AFERRID_19480.
2) D-glycero-beta-D-manno-Heptose 7-phosphate <=> D-glycero-beta-D-manno-Heptose 1,7-bisphosphate. ATP + D-glycero-beta-D-manno-Heptose 7-phosphate <=> ADP + D-glycero-beta-D-manno-Heptose 1,7-bisphosphate (R05646, EC 2.7.1.167). Catalysed by D-glycero-beta-D-manno-heptose-7-phosphate kinase: AFERRID_22340.
3) D-glycero-beta-D-manno-Heptose 1,7-bisphosphate <=> D-glycero-beta-D-manno-Heptose 1-phosphate. D-glycero-beta-D-manno-Heptose 1,7-bisphosphate + H2O <=> D-glycero-beta-D-manno-Heptose 1-phosphate + Orthophosphate (R05647, EC 3.1.3.82). Catalysed by D-glycero-D-manno-heptose 1,7-bisphosphate phosphatase: AFERRID_05420.
4) D-glycero-beta-D-manno-Heptose 1-phosphate <=> ADP-D-glycero-beta-D-manno-heptose. Reaction R05644. No gene is listed for this step.
5) ADP-D-glycero-beta-D-manno-heptose <=> ADP-L-glycero-beta-D-manno-heptose (R05176, EC 5.1.3.20). Catalysed by ADP-L-glycero-D-manno-heptose 6-epimerase: AFERRID_29620.

[Reaction sequence 60 (genes listed for only part of it)]
1) L-Aspartate <=> Iminoaspartate. L-Aspartate + Oxygen <=> Iminoaspartate + Hydrogen peroxide (R00481, EC 1.4.3.16). Catalysed by L-aspartate oxidase: AFERRID_22200.
2) Iminoaspartate <=> Quinolinate. Reaction R04292. No gene is listed for this step.
3) Quinolinate <=> Nicotinate D-ribonucleotide. Nicotinate D-ribonucleotide + Diphosphate + CO2 <=> Quinolinate + 5-Phospho-alpha-D-ribose 1-diphosphate (R03348, EC 2.4.2.19). Catalysed by nicotinate-nucleotide pyrophosphorylase (carboxylating): AFERRID_03240.
4) Nicotinate D-ribonucleotide <=> Deamino-NAD+. ATP + Nicotinate D-ribonucleotide <=> Diphosphate + Deamino-NAD+ (R03005, EC 2.7.7.18). Catalysed by nicotinate-nucleotide adenylyltransferase: AFERRID_08980.
5) Deamino-NAD+ <=> NAD+. ATP + Deamino-NAD+ + L-Glutamine + H2O <=> AMP + Diphosphate + NAD+ + L-Glutamate (R00257, EC 6.3.5.1). Catalysed by NAD+ synthase (glutamine-hydrolysing): AFERRID_16640.

[Reaction sequence 61 (genes listed for only part of it)]
1) L-Valine <=> 3-Methyl-2-oxobutanoic acid. Reaction R01214 (AFERRID_17750), as in step 5 of reaction sequence 3.
2) 3-Methyl-2-oxobutanoic acid <=> 2-Dehydropantoate. 5,10-Methylenetetrahydrofolate + 3-Methyl-2-oxobutanoic acid + H2O <=> Tetrahydrofolate + 2-Dehydropantoate (R01226, EC 2.1.2.11). Catalysed by 3-methyl-2-oxobutanoate hydroxymethyltransferase: AFERRID_25610.
3) 2-Dehydropantoate <=> (R)-Pantoate. Reaction R02472. No gene is listed for this step.
4) New starting compound: L-Aspartate <=> beta-Alanine. L-Aspartate <=> beta-Alanine + CO2 (R00489, EC 4.1.1.11, 4.1.1.15). Catalysed by aspartate 1-decarboxylase: AFERRID_16240; glutamate decarboxylase: AFERRID_01060.
5) (R)-Pantoate + beta-Alanine <=> Pantothenate. ATP + (R)-Pantoate + beta-Alanine <=> AMP + Diphosphate + Pantothenate (R02473, EC 6.3.2.1). Catalysed by pantoate--beta-alanine ligase: AFERRID_25600.

[Reaction sequence 62 (genes listed for only part of it)]
1) D-Erythrose 4-phosphate <=> 4-Phospho-D-erythronate. Reaction R01825. No gene is listed for this step.
2) 4-Phospho-D-erythronate <=> 2-Oxo-3-hydroxy-4-phosphobutanoate. Reaction R04210. No gene is listed for this step.
3) 2-Oxo-3-hydroxy-4-phosphobutanoate <=> O-Phospho-4-hydroxy-L-threonine. Reaction R05085. No gene is listed for this step.
4) O-Phospho-4-hydroxy-L-threonine <=> 2-Amino-3-oxo-4-phosphonooxybutyrate. O-Phospho-4-hydroxy-L-threonine + NAD+ <=> 2-Amino-3-oxo-4-phosphonooxybutyrate + NADH + H+ (R05681, EC 1.1.1.262). Catalysed by 4-hydroxythreonine-4-phosphate dehydrogenase: AFERRID_12450.
5) 2-Amino-3-oxo-4-phosphonooxybutyrate <=> 3-Amino-2-oxopropyl phosphate. 2-Amino-3-oxo-4-phosphonooxybutyrate <=> 3-Amino-2-oxopropyl phosphate + CO2 (R07406, EC 1.1.1.262). Catalysed by 4-hydroxythreonine-4-phosphate dehydrogenase: AFERRID_12450.
6) 3-Amino-2-oxopropyl phosphate <=> Pyridoxine phosphate. 3-Amino-2-oxopropyl phosphate + 1-Deoxy-D-xylulose 5-phosphate <=> Pyridoxine phosphate + Orthophosphate + 2 H2O (R05838, EC 2.6.99.2). Catalysed by pyridoxine 5-phosphate synthase: AFERRID_22310.
7) Pyridoxine phosphate <=> Pyridoxal phosphate. Pyridoxine phosphate + Oxygen <=> Hydrogen peroxide + Pyridoxal phosphate (R00278, EC 1.4.3.5). Catalysed by pyridoxamine 5'-phosphate oxidase: AFERRID_18600.

[Reaction sequence 63 (genes listed for only part of it)]
1) GTP <=> (8S)-3',8-Cyclo-7,8-dihydroguanosine 5'-triphosphate. GTP + S-Adenosyl-L-methionine + Reduced acceptor <=> (8S)-3',8-Cyclo-7,8-dihydroguanosine 5'-triphosphate + 5'-Deoxyadenosine + L-Methionine + Acceptor (R09394, EC 4.1.99.22). Catalysed by GTP 3',8-cyclase: AFERRID_05190.
2) (8S)-3',8-Cyclo-7,8-dihydroguanosine 5'-triphosphate <=> Precursor Z. (8S)-3',8-Cyclo-7,8-dihydroguanosine 5'-triphosphate + H2O <=> Precursor Z + Diphosphate (R11372, EC 4.6.1.17). Catalysed by cyclic pyranopterin monophosphate synthase: AFERRID_05210.
3) Precursor Z <=> Molybdopterin. Precursor Z + 2 Thiocarboxy-[sulfur-carrier protein] <=> Molybdopterin + 2 Sulfur-carrier protein (R09395, EC 2.8.1.12). Catalysed by molybdopterin synthase catalytic subunit: AFERRID_21850.
4) Molybdopterin <=> Adenylated molybdopterin. Reaction R09726. No gene is listed for this step.
5) Adenylated molybdopterin <=> Molybdoenzyme molybdenum cofactor. Adenylated molybdopterin + Molybdate <=> Molybdoenzyme molybdenum cofactor + AMP + H2O (R09735, EC 2.10.1.1). Catalysed by molybdopterin molybdotransferase: AFERRID_02240.

[Reaction sequence 64]
1) Chorismate <=> Prephenate (R01715, EC 5.4.99.5). Catalysed by chorismate mutase / prephenate dehydratase: AFERRID_21190.
2) Prephenate <=> 3-(4-Hydroxyphenyl)pyruvate. Prephenate + NAD+ <=> 3-(4-Hydroxyphenyl)pyruvate + CO2 + NADH + H+ (R01728, EC 1.3.1.12). Catalysed by prephenate dehydrogenase: AFERRID_21220.
3) 3-(4-Hydroxyphenyl)pyruvate <=> L-Tyrosine. L-Tyrosine + 2-Oxoglutarate <=> 3-(4-Hydroxyphenyl)pyruvate + L-Glutamate (R00734, EC 2.6.1.1, 2.6.1.9). Catalysed by aspartate aminotransferase: AFERRID_30090; histidinol-phosphate aminotransferase: AFERRID_09900, AFERRID_21200.

[Reaction sequence 65 (genes listed for only part of it)]
1) L-Glutamate <=> 4-Aminobutanoate. L-Glutamate <=> 4-Aminobutanoate + CO2 (R00261, EC 4.1.1.15). Catalysed by glutamate decarboxylase: AFERRID_01060.
2) 4-Aminobutanoate <=> Succinate semialdehyde. Reaction R01648 or R10178. No gene is listed for this step.
3) Succinate semialdehyde <=> Succinate. Succinate semialdehyde + NAD+ + H2O <=> Succinate + NADH + H+ (R00713, EC 1.2.1.16). Catalysed by succinate-semialdehyde dehydrogenase / glutarate-semialdehyde dehydrogenase: AFERRID_23640. Alternatively: Succinate semialdehyde + NADP+ + H2O <=> Succinate + NADPH + H+ (R00714, EC 1.2.1.16, 1.2.1.79). Catalysed by succinate-semialdehyde dehydrogenase / glutarate-semialdehyde dehydrogenase: AFERRID_23640.

[Reaction sequence 66 (genes listed for only part of it)]
1) L-Methionine <=> S-Adenosyl-L-methionine. Reaction R00177 (AFERRID_17610), as in step 1 of reaction sequence 48.
2) S-Adenosyl-L-methionine <=> S-Adenosyl-L-homocysteine. S-Adenosyl-L-methionine + DNA cytosine <=> S-Adenosyl-L-homocysteine + 5-Methylcytosine in DNA (R04858, EC 2.1.1.37). Catalysed by DNA (cytosine-5)-methyltransferase 1: AFERRID_01410, AFERRID_25830.
3) S-Adenosyl-L-homocysteine <=> L-Homocysteine. S-Adenosyl-L-homocysteine + H2O <=> Adenosine + L-Homocysteine (R00192, EC 3.13.2.1). Catalysed by adenosylhomocysteinase: AFERRID_17620.
4) L-Serine + L-Homocysteine <=> L-Cystathionine. Reaction R01290. No gene is listed for this step.

[Reaction sequence 67 (genes listed for only part of it)]
1) Tetrahydrofolate <=> 5,10-Methylenetetrahydrofolate. 5,10-Methylenetetrahydrofolate + Glycine + H2O <=> Tetrahydrofolate + L-Serine (R00945, EC 2.1.2.1). Catalysed by glycine hydroxymethyltransferase: AFERRID_11040.
2) 5,10-Methylenetetrahydrofolate <=> 5,10-Methenyltetrahydrofolate. 5,10-Methylenetetrahydrofolate + NADP+ <=> 5,10-Methenyltetrahydrofolate + NADPH (R01220, EC 1.5.1.5). Catalysed by methylenetetrahydrofolate dehydrogenase (NADP+) / methenyltetrahydrofolate cyclohydrolase: AFERRID_28460.
3) 5,10-Methenyltetrahydrofolate <=> 10-Formyltetrahydrofolate. 5,10-Methenyltetrahydrofolate + H2O <=> 10-Formyltetrahydrofolate + H+ (R01655, EC 3.5.4.9). Catalysed by methylenetetrahydrofolate dehydrogenase (NADP+) / methenyltetrahydrofolate cyclohydrolase: AFERRID_28460.
4) 10-Formyltetrahydrofolate <=> Tetrahydrofolate. Reaction R00943. No gene is listed for this step.

[Reaction sequence 68 (genes listed for only part of it)]
1) Pimeloyl-[acyl-carrier protein] <=> 8-Amino-7-oxononanoate. Reaction R10124. No gene is listed for this step.
2) New starting compound: Pimeloyl-CoA <=> 8-Amino-7-oxononanoate. Reaction R03210. No gene is listed for this step.
3) 8-Amino-7-oxononanoate <=> 7,8-Diaminononanoate. S-Adenosyl-L-methionine + 8-Amino-7-oxononanoate <=> S-Adenosyl-4-methylthio-2-oxobutanoate + 7,8-Diaminononanoate (R03231, EC 2.6.1.62). Catalysed by adenosylmethionine---8-amino-7-oxononanoate aminotransferase: AFERRID_28900.
4) 7,8-Diaminononanoate <=> Dethiobiotin. ATP + 7,8-Diaminononanoate + CO2 <=> ADP + Orthophosphate + Dethiobiotin (R03182, EC 6.3.3.3). Catalysed by dethiobiotin synthetase: AFERRID_11640, AFERRID_24630.
5) Dethiobiotin <=> Biotin. Dethiobiotin + Sulfur donor + 2 S-Adenosyl-L-methionine + 2 e- + 2 H+ <=> Biotin + 2 L-Methionine + 2 5'-Deoxyadenosine (R01078, EC 2.8.1.6). Catalysed by biotin synthase: AFERRID_11490.

[Reaction sequence 69 (genes listed for only part of it)]
1) Sulfate <=> Adenylyl sulfate. ATP + Sulfate <=> Diphosphate + Adenylyl sulfate (R00529, EC 2.7.7.4). Catalysed by sulfate adenylyltransferase subunit 1: AFERRID_14150; sulfate adenylyltransferase subunit 2: AFERRID_14140; sulfate adenylyltransferase: AFERRID_17670.
2) Adenylyl sulfate <=> 3'-Phosphoadenylyl sulfate. Reaction R00509. No gene is listed for this step.
3) 3'-Phosphoadenylyl sulfate <=> Sulfite. Thioredoxin + 3'-Phosphoadenylyl sulfate <=> Thioredoxin disulfide + Sulfite + Adenosine 3',5'-bisphosphate (R02021, EC 1.8.4.8). Catalysed by phosphoadenosine phosphosulfate reductase: AFERRID_14130.
4) Sulfite <=> Hydrogen sulfide. Hydrogen sulfide + 3 NADP+ + 3 H2O <=> Sulfite + 3 NADPH + 3 H+ (R00858, EC 1.8.1.2). Catalysed by sulfite reductase (NADPH) flavoprotein alpha-component: AFERRID_14110; sulfite reductase (NADPH) hemoprotein beta-component: AFERRID_14120.

[Reaction sequence 70 (genes listed for only part of it)]
1) Pyruvate <=> (R)-2-Methylmalate. Reaction R07399. No gene is listed for this step.
2) (R)-2-Methylmalate <=> 2-Methylmaleate. (R)-2-Methylmalate <=> 2-Methylmaleate + H2O (R03896, EC 4.2.1.35). Catalysed by 3-isopropylmalate/(R)-2-methylmalate dehydratase large subunit: AFERRID_18570; 3-isopropylmalate/(R)-2-methylmalate dehydratase small subunit: AFERRID_18580.
3) 2-Methylmaleate <=> D-erythro-3-Methylmalate. 2-Methylmaleate + H2O <=> D-erythro-3-Methylmalate (R03898, EC 4.2.1.35). Catalysed by 3-isopropylmalate/(R)-2-methylmalate dehydratase large subunit: AFERRID_18570; 3-isopropylmalate/(R)-2-methylmalate dehydratase small subunit: AFERRID_18580.
4) D-erythro-3-Methylmalate <=> 2-Oxobutanoate. 2-Oxobutanoate + CO2 + NADH + H+ <=> D-erythro-3-Methylmalate + NAD+ (R00994, EC 1.1.1.85). Catalysed by 3-isopropylmalate dehydrogenase: AFERRID_02210.

[Reaction sequence 71 (genes listed for only part of it)]
1) 5-(2-Hydroxyethyl)-4-methylthiazole <=> 4-Methyl-5-(2-phosphooxyethyl)thiazole. Reaction R04448. No gene is listed for this step.
2) New starting compound: 4-Amino-5-hydroxymethyl-2-methylpyrimidine <=> 4-Amino-2-methyl-5-(phosphooxymethyl)pyrimidine. ATP + 4-Amino-5-hydroxymethyl-2-methylpyrimidine <=> ADP + 4-Amino-2-methyl-5-(phosphooxymethyl)pyrimidine (R03471, EC 2.7.1.49). Catalysed by hydroxymethylpyrimidine/phosphomethylpyrimidine kinase: AFERRID_14820.
3) 4-Amino-2-methyl-5-(phosphooxymethyl)pyrimidine <=> 4-Amino-5-hydroxymethyl-2-methylpyrimidine diphosphate. Reaction R04509 (AFERRID_14820), as in step 7 of reaction sequence 57.
4) 4-Amino-5-hydroxymethyl-2-methylpyrimidine diphosphate + 4-Methyl-5-(2-phosphooxyethyl)thiazole <=> Thiamin monophosphate. 4-Amino-5-hydroxymethyl-2-methylpyrimidine diphosphate + 4-Methyl-5-(2-phosphooxyethyl)thiazole <=> Diphosphate + Thiamin monophosphate (R03223, EC 2.5.1.3). Catalysed by thiamine-phosphate pyrophosphorylase: AFERRID_14830.

[Reaction sequence 72 (genes listed for only part of it)]
1) 3-Phospho-D-glycerate <=> 3-Phosphonooxypyruvate. 3-Phospho-D-glycerate + NAD+ <=> 3-Phosphonooxypyruvate + NADH + H+ (R01513, EC 1.1.1.95). Catalysed by D-3-phosphoglycerate dehydrogenase / 2-oxoglutarate reductase: AFERRID_21180.
2) 3-Phosphonooxypyruvate <=> O-Phospho-L-serine. Reaction R04173. No gene is listed for this step.
3) O-Phospho-L-serine <=> L-Serine. O-Phospho-L-serine + H2O <=> L-Serine + Orthophosphate (R00582, EC 3.1.3.3). Catalysed by phosphoserine phosphatase: AFERRID_10390.

[Reaction sequence 73 (genes listed for only part of it)]
1) Dimethylallyl diphosphate + Isopentenyl diphosphate <=> Geranyl diphosphate. Dimethylallyl diphosphate + Isopentenyl diphosphate <=> Diphosphate + Geranyl diphosphate (R01658, EC 2.5.1.1). Catalysed by farnesyl diphosphate synthase: AFERRID_29700.
2) Geranyl diphosphate + Isopentenyl diphosphate <=> trans,trans-Farnesyl diphosphate. Geranyl diphosphate + Isopentenyl diphosphate <=> Diphosphate + trans,trans-Farnesyl diphosphate (R02003, EC 2.5.1.10). Catalysed by farnesyl diphosphate synthase: AFERRID_29700.
3) trans,trans-Farnesyl diphosphate + Isopentenyl diphosphate <=> Geranylgeranyl diphosphate. Reaction R02061. No gene is listed for this step.

[Reaction sequence 74]
1) Starch <=> D-Glucose 1-phosphate. Starch + Orthophosphate <=> Amylose + D-Glucose 1-phosphate (R02111, EC 2.4.1.1). Catalysed by glycogen phosphorylase: AFERRID_17560, AFERRID_27700; 4-alpha-glucanotransferase: AFERRID_07910.
2) D-Glucose 1-phosphate <=> D-Glucose 6-phosphate (R08639, EC 5.4.2.2). Catalysed by phosphoglucomutase: AFERRID_03990.

[Reaction sequence 75 (genes listed for only part of it)]
1) Sedoheptulose 7-phosphate <=> D-glycero-alpha-D-manno-Heptose 7-phosphate (R09769, EC 5.3.1.28). Catalysed by D-sedoheptulose 7-phosphate isomerase: AFERRID_19480.
2) D-glycero-alpha-D-manno-Heptose 7-phosphate <=> D-glycero-alpha-D-manno-Heptose 1,7-bisphosphate. Reaction R09770. No gene is listed for this step.
3) D-glycero-alpha-D-manno-Heptose 1,7-bisphosphate <=> D-glycero-alpha-D-manno-Heptose 1-phosphate. D-glycero-alpha-D-manno-Heptose 1,7-bisphosphate + H2O <=> D-glycero-alpha-D-manno-Heptose 1-phosphate + Orthophosphate (R09771, EC 3.1.3.83). Catalysed by D-glycero-D-manno-heptose 1,7-bisphosphate phosphatase: AFERRID_05420.
4) D-glycero-alpha-D-manno-Heptose 1-phosphate <=> GDP-D-glycero-alpha-D-manno-heptose. Reaction R09772. No gene is listed for this step.

[Further reactions]
- trans,trans-Farnesyl diphosphate <=> Presqualene diphosphate. 2 trans,trans-Farnesyl diphosphate <=> Diphosphate + Presqualene diphosphate (R00702, EC 2.5.1.96). Catalysed by 4,4'-diapophytoene synthase: AFERRID_02590.
- Catechol <=> 2-Hydroxymuconate semialdehyde. Catechol + Oxygen <=> 2-Hydroxymuconate semialdehyde (R00816, EC 1.13.11.2). Catalysed by catechol 2,3-dioxygenase: AFERRID_22090.
- 4-Methylcatechol <=> 2-Hydroxy-5-methyl-cis,cis-muconic semialdehyde. 4-Methylcatechol + Oxygen <=> 2-Hydroxy-5-methyl-cis,cis-muconic semialdehyde (R05295, EC 1.13.11.2). Catalysed by catechol 2,3-dioxygenase: AFERRID_22090.
- Pyruvate <=> Phosphoenolpyruvate. ATP + Pyruvate + H2O <=> AMP + Phosphoenolpyruvate + Orthophosphate (R00199, EC 2.7.9.2). Catalysed by pyruvate, water dikinase: AFERRID_27850.
- 2-Oxoglutarate + Acetyl-CoA <=> (R)-2-Hydroxybutane-1,2,4-tricarboxylate. Acetyl-CoA + H2O + 2-Oxoglutarate <=> (R)-2-Hydroxybutane-1,2,4-tricarboxylate + CoA (R00271, EC 2.3.3.14). Catalysed by homocitrate synthase NifV: AFERRID_23260.
- 2-Oxoglutarate <=> L-Glutamate. L-Glutamate + NADP+ + H2O <=> 2-Oxoglutarate + Ammonia + NADPH + H+ (R00248, EC 1.4.1.13). Catalysed by glutamate synthase (NADPH) large chain: AFERRID_19650; glutamate synthase (NADPH) small chain: AFERRID_19640.
- Uroporphyrinogen III <=> Precorrin 2. 2 S-Adenosyl-L-methionine + Uroporphyrinogen III <=> 2 S-Adenosyl-L-homocysteine + Precorrin 2 (R03194, EC 2.1.1.107). Catalysed by uroporphyrin-III C-methyltransferase: AFERRID_14160, AFERRID_20920.
- Sirohydrochlorin <=> Cobalt-sirohydrochlorin. Sirohydrochlorin + Cobalt ion <=> Cobalt-sirohydrochlorin + 2 H+ (R05807, EC 4.99.1.3). Catalysed by sirohydrochlorin cobaltochelatase: AFERRID_14170, AFERRID_20910.
- trans-Anhydromevalonate 5-phosphate <=> Isopentenyl phosphate. trans-Anhydromevalonate 5-phosphate <=> Isopentenyl phosphate + CO2 (R12895, EC 4.1.1.126). Catalysed by flavin prenyltransferase: AFERRID_18860.
- 5-Oxopentanoate <=> Glutarate. 5-Oxopentanoate + NAD+ + H2O <=> Glutarate + NADH + H+ (R02401, EC 1.2.1.20). Catalysed by succinate-semialdehyde dehydrogenase / glutarate-semialdehyde dehydrogenase: AFERRID_23640.
- D-Lysine <=> 6-Amino-2-oxohexanoate (R13034). Catalysed by D-lysine oxidase: AFERRID_19540.
- alpha-D-Glucose 6-phosphate <=> beta-D-Glucose 6-phosphate (R02739, EC 5.3.1.9). Catalysed by glucose-6-phosphate isomerase: AFERRID_08720.
- D-Ribulose 1,5-bisphosphate <=> 2-Phosphoglycolate + 3-Phospho-D-glycerate. D-Ribulose 1,5-bisphosphate + Oxygen <=> 3-Phospho-D-glycerate + 2-Phosphoglycolate (R03140, EC 4.1.1.39). Catalysed by ribulose-bisphosphate carboxylase large chain: AFERRID_02890, AFERRID_09990, AFERRID_24800; ribulose-bisphosphate carboxylase small chain: AFERRID_10000, AFERRID_24790.
- 2-Phosphoglycolate <=> Glycolate. 2-Phosphoglycolate + H2O <=> Glycolate + Orthophosphate (R01334, EC 3.1.3.18). Catalysed by phosphoglycolate phosphatase: AFERRID_03340, AFERRID_15440.
- Glycolate + Oxygen <=> Glyoxylate + Hydrogen peroxide (R00475, EC 1.1.3.15). Catalysed by glycolate dehydrogenase FAD-linked subunit: AFERRID_24520; glycolate dehydrogenase FAD-binding subunit: AFERRID_24510.
- Demethylmenaquinol <=> Menaquinol. Demethylmenaquinol + S-Adenosyl-L-methionine <=> Menaquinol + S-Adenosyl-L-homocysteine (R09736, EC 2.1.1.163). Catalysed by demethylmenaquinone methyltransferase / 2-methoxy-6-polyprenyl-1,4-benzoquinol methylase: AFERRID_11090.
- trans-Cinnamate <=> cis-3-(3-Carboxyethenyl)-3,5-cyclohexadiene-1,2-diol. trans-Cinnamate + Oxygen + NADH + H+ <=> cis-3-(3-Carboxyethenyl)-3,5-cyclohexadiene-1,2-diol + NAD+ (R06783, EC 1.14.12.19). Catalysed by 3-phenylpropionate/trans-cinnamate dioxygenase ferredoxin reductase component: AFERRID_21020.
- Oxaloacetate + Propanoyl-CoA <=> 2-Methylcitrate. 2-Methylcitrate + CoA <=> Propanoyl-CoA + Oxaloacetate + H2O (R00931, EC 2.3.3.5). Catalysed by 2-methylcitrate synthase: AFERRID_10130.
- (Z)-But-2-ene-1,2,3-tricarboxylate <=> (2S,3R)-3-Hydroxybutane-1,2,3-tricarboxylate. (2S,3R)-3-Hydroxybutane-1,2,3-tricarboxylate <=> (Z)-But-2-ene-1,2,3-tricarboxylate + H2O (R04425, EC 4.2.1.99). Catalysed by aconitate hydratase A / 2-methylisocitrate dehydratase: AFERRID_16590.
- L-Leucine <=> 4-Methyl-2-oxopentanoate. L-Leucine + 2-Oxoglutarate <=> 4-Methyl-2-oxopentanoate + L-Glutamate (R01090, EC 2.6.1.42). Catalysed by branched-chain amino acid aminotransferase: AFERRID_17750.
- Oxaloacetate <=> L-Aspartate. L-Aspartate + 2-Oxoglutarate <=> Oxaloacetate + L-Glutamate (R00355, EC 2.6.1.1). Catalysed by aspartate aminotransferase: AFERRID_30090.
- Anthraniloyl-CoA <=> 2-Methylquinolin-4-ol. Anthraniloyl-CoA + 2 Malonyl-CoA <=> 2-Methylquinolin-4-ol + 3 CO2 + 3 CoA (R12049, EC 2.3.1.-). Catalysed by acyl carrier protein: AFERRID_20340, AFERRID_28780.
- Indoleglycerol phosphate <=> Indole. Indoleglycerol phosphate <=> Indole + D-Glyceraldehyde 3-phosphate (R02340, EC 4.2.1.20). Catalysed by tryptophan synthase alpha chain: AFERRID_02150; tryptophan synthase beta chain: AFERRID_02160.
- Nitrogen <=> Ammonia. 16 ATP + Nitrogen + 8 Reduced ferredoxin + 8 H+ + 16 H2O <=> 16 Orthophosphate + 16 ADP + 8 Oxidized ferredoxin + 2 Ammonia + Hydrogen (R05185, EC 1.18.6.1). Catalysed by nitrogenase molybdenum-iron protein alpha chain: AFERRID_23410; nitrogenase iron protein NifH: AFERRID_23420; nitrogenase molybdenum-iron protein beta chain: AFERRID_23400.
- Acetate <=> Acetyl phosphate. ATP + Acetate <=> ADP + Acetyl phosphate (R00315, EC 2.7.2.1). Catalysed by acetate kinase: AFERRID_00540, AFERRID_27790.
- Acetate <=> Acetyl-CoA. ATP + Acetate + CoA <=> AMP + Diphosphate + Acetyl-CoA (R00235, EC 6.2.1.1). Catalysed by acetyl-CoA synthetase: AFERRID_29640.
- 5,10-Methylenetetrahydrofolate <=> 5-Methyltetrahydrofolate. 5-Methyltetrahydrofolate + NAD+ <=> 5,10-Methylenetetrahydrofolate + NADH + H+ (R07168, EC 1.5.1.54). Catalysed by methylenetetrahydrofolate reductase (NADH): AFERRID_17630.
- L-Threonine <=> 2-Oxobutanoate. L-Threonine <=> 2-Oxobutanoate + Ammonia (R00996, EC 4.3.1.19). Catalysed by threonine dehydratase: AFERRID_19570.
- L-Serine <=> O-Acetyl-L-serine. L-Serine + Acetyl-CoA <=> O-Acetyl-L-serine + CoA (R00586, EC 2.3.1.30). Catalysed by serine O-acetyltransferase: AFERRID_19110, AFERRID_23250.
- Ammonia <=> L-Glutamine. ATP + L-Glutamate + Ammonia <=> ADP + Orthophosphate + L-Glutamine (R00253, EC 6.3.1.2). Catalysed by glutamine synthetase: AFERRID_17010.
- (2R)-3-Sulfolactate <=> 3-Sulfopyruvate. (2R)-3-Sulfolactate + NAD+ <=> 3-Sulfopyruvate + NADH + H+ (R07136, EC 1.1.1.37). Catalysed by malate dehydrogenase: AFERRID_09490.
- L-Ribulose 5-phosphate <=> D-Xylulose 5-phosphate (R05850, EC 5.1.3.4). Catalysed by L-ribulose-5-phosphate 4-epimerase: AFERRID_06030.
- L-Serine <=> Pyruvate. L-Serine <=> Pyruvate + Ammonia (R00220, EC 4.3.1.19). Catalysed by threonine dehydratase: AFERRID_19570.
- 8-Amino-7-(carboxyamino)nonanoate <=> Dethiobiotin. 8-Amino-7-(carboxyamino)nonanoate + ATP <=> Dethiobiotin + ADP + Orthophosphate (R12934, EC 6.3.3.3). Catalysed by dethiobiotin synthetase: AFERRID_11640, AFERRID_24630.
- CDP-4-dehydro-6-deoxy-D-glucose <=> CDP-4-dehydro-3,6-dideoxy-D-glucose. CDP-4-dehydro-3,6-dideoxy-D-glucose + NAD+ + H2O <=> CDP-4-dehydro-6-deoxy-D-glucose + NADH + H+ (R03391, EC 1.17.1.1). Catalysed by CDP-4-dehydro-6-deoxyglucose reductase, E3: AFERRID_11580, AFERRID_21030.
- CDP-4-dehydro-6-deoxy-D-glucose <=> CDP-4-dehydro-3,6-dideoxy-D-glucose. CDP-4-dehydro-3,6-dideoxy-D-glucose + NADP+ + H2O <=> CDP-4-dehydro-6-deoxy-D-glucose + NADPH + H+ (R03392, EC 1.17.1.1). Catalysed by CDP-4-dehydro-6-deoxyglucose reductase, E3: AFERRID_11580, AFERRID_21030.
- 1D-myo-Inositol 3-phosphate <=> myo-Inositol. 1D-myo-Inositol 3-phosphate + H2O <=> myo-Inositol + Orthophosphate (R01187, EC 3.1.3.25). Catalysed by myo-inositol-1(or 4)-monophosphatase: AFERRID_15360, AFERRID_19090.
- L-Arginine <=> Agmatine. L-Arginine <=> Agmatine + CO2 (R00566, EC 4.1.1.19). Catalysed by arginine decarboxylase: AFERRID_22930.
- (S)-Malate <=> Pyruvate + CO2. (S)-Malate + NADP+ <=> Pyruvate + CO2 + NADPH + H+ (R00216, EC 1.1.1.40). Catalysed by malate dehydrogenase (oxaloacetate-decarboxylating)(NADP+): AFERRID_18990.
- UDP-alpha-D-galactose <=> UDP-glucose. UDP-glucose <=> UDP-alpha-D-galactose (R00291, EC 5.1.3.2). Catalysed by UDP-glucose 4-epimerase: AFERRID_03970, AFERRID_04590.

The pathway described above: Metabolic pathways - Acidithiobacillus ferridurans
KEGG pathway afj01100
